# De Novo Triacylglycerol Biosynthesis TG(21:0/21:0/10:0) (SMP0026309, PW027184)

Organism: Homo sapiens
Category: Metabolic

## Summary
A triglyceride (TG, triacylglycerol, TAG, or triacylglyceride) is an ester derived from glycerol and three fatty acids. Triglycerides are the main constituents of body fat in humans and other animals, as well as vegetable fat. They are also present in the blood to enable the bidirectional transference of adipose fat and blood glucose from the liver, and are a major component of human skin oils. (Wikipedia) De novo biosynthesis of triglycerides is also known as the phosphatidic acid pathway, and it is mainly associated with the liver and adipose tissue. All membrane-localized enzymes are coloured dark green in the image. First, dihydroxyacetone phosphate (or glycerone phosphate) from glycolysis is used by the cytosolic enzyme glycerol-3-phosphate dehydrogenase [NAD(+)] to synthesize sn-glycerol 3-phosphate. Second, the mitochondrial outer membrane enzyme glycerol-3-phosphate acyltransferase esterifies an acyl-group to the sn-1 position of sn-glycerol 3-phosphate to form 1-acyl-sn-glycerol 3-phosphate (lysophosphatidic acid or LPA). The next three steps are localized to the endoplasmic reticulum membrane. The enzyme 1-acyl-sn-glycerol-3-phosphate acyltransferase converts LPA into phosphatidic acid (1,2-diacyl-sn-glycerol 3-phosphate) by esterifying an acyl-group to the sn-2 position of the glycerol backbone. Next, magnesium-dependent phosphatidate phosphatase catalyzes the conversion of phosphatidic acid into diacylglycerol. Last, the enzyme diacylglycerol O-acyltransferase synthesizes triacylglycerol from diacylglycerol and a fatty acyl-CoA.

## Reactions
1. NADH + Dihydroxyacetone phosphate + Hydrogen Ion => NAD + Glycerol 3-phosphate; enzyme: Glycerol-3-phosphate dehydrogenase [NAD(+)], cytoplasmic (GPD1)
2. Heneicosanoyl-CoA + Glycerol 3-phosphate => Coenzyme A + LPA(21:0/0:0); enzyme: Glycerol-3-phosphate acyltransferase 1, mitochondrial (GPAM)
3. Heneicosanoyl-CoA + LPA(21:0/0:0) => Coenzyme A + PA(21:0/21:0); enzyme: 1-acyl-sn-glycerol-3-phosphate acyltransferase alpha (AGPAT1)
4. Water + PA(21:0/21:0) => Phosphate + DG(21:0/21:0/0:0); enzyme: Phosphatidate phosphatase LPIN1 (LPIN1)
5. Decanoyl-CoA + DG(21:0/21:0/0:0) => Coenzyme A + TG(21:0/21:0/10:0); enzyme: Diacylglycerol O-acyltransferase 1 (DGAT1)

## Linked pathways
Glycolysis via Dihydroxyacetone phosphate

## Proteins
Glycerol-3-phosphate acyltransferase 1, mitochondrial (GPAM, Q9HCL2); Glycerol-3-phosphate dehydrogenase [NAD(+)], cytoplasmic (GPD1, P21695); 1-acyl-sn-glycerol-3-phosphate acyltransferase alpha (AGPAT1, Q99943); Diacylglycerol O-acyltransferase 1 (DGAT1, O75907); Phosphatidate phosphatase LPIN1 (LPIN1, Q14693)

## Metabolites
Coenzyme A; DG(21:0/21:0/0:0); Decanoyl-CoA; Dihydroxyacetone phosphate; Glycerol 3-phosphate; Heneicosanoyl-CoA; Hydrogen Ion; LPA(21:0/0:0); NAD; NADH; PA(21:0/21:0); Phosphate; TG(21:0/21:0/10:0); Water

## References
PMID 18238778, PMID 21873652, PMID 16214399, PMID 8944226, PMID 24549054, PMID 7772607, PMID 14702039, PMID 17974005